Nucleotide sugar metabolism in Bacillus cereus VDM006
Subsystem of AGORA2 Bacillus cereus VDM006, a genome-scale metabolic model of Bacillus cereus VDM006, version 2.01. It holds 4 reactions and 7 genes.

reaction | equation | compartment | EC | gene rule | PMID
CDP-3,6-dideoxy-D-glucose 2-epimerase | CDP-3,6-dideoxy-D-glucose ⇌ CDP-3,6-dideoxy-D-mannose | cytosol | - | WP_016112547.1 or KOW_RS00860 | -
ADP:glucose-1-phosphate adenylyltransferase | ADP + D-Glucose 1-phosphate + proton ⇌ ADP alpha-D-glucoside(2-) + hydrogenphosphate | cytosol | - | WP_016114015.1 | -
ADP:D-ribose-5-phosphate adenylyltransferase | ADP + proton + alpha-D-Ribose 5-phosphate ⇌ ADPribose + hydrogenphosphate | cytosol | - | KOW_RS01430 or WP_003202099.1 | -
ATP:D-ribose-5-phosphate 1-phosphotransferase | ATP + alpha-D-Ribose 5-phosphate ⇌ ADP + proton + D-Ribose 1,5-bisphosphate | cytosol | - | WP_016112698.1 or KOW_RS01685 | -